Pyruvate metabolism - Achromobacter sp. 77
KEGG pathway acho00620
Organism: Achromobacter sp. 77 (Prokaryotes > Bacteria > Betaproteobacteria > Achromobacter)
Projected from a reference pathway through KEGG orthologs, so not all of it need apply to this organism.
Only part of this genome's gene assignments is listed here.
Class: Metabolism > Carbohydrate metabolism

Pyruvate oxidation, pyruvate => acetyl-CoA (module M00307, complete in this genome)
1) Pyruvate + Thiamin diphosphate => 2-(alpha-Hydroxyethyl)thiamine diphosphate. Pyruvate + Thiamin diphosphate <=> 2-(alpha-Hydroxyethyl)thiamine diphosphate + CO2 (R00014, EC 1.2.4.1). Catalysed by pyruvate dehydrogenase E1 component: mdeB (H4P35_06420), aceE (H4P35_10550).
2) 2-(alpha-Hydroxyethyl)thiamine diphosphate + Enzyme N6-(lipoyl)lysine <=> [Dihydrolipoyllysine-residue acetyltransferase] S-acetyldihydrolipoyllysine + Thiamin diphosphate (R03270, EC 1.2.4.1). Catalysed by pyruvate dehydrogenase E1 component: mdeB, aceE.
3) [Dihydrolipoyllysine-residue acetyltransferase] S-acetyldihydrolipoyllysine <=> Acetyl-CoA + Enzyme N6-(dihydrolipoyl)lysine. Acetyl-CoA + Enzyme N6-(dihydrolipoyl)lysine <=> CoA + [Dihydrolipoyllysine-residue acetyltransferase] S-acetyldihydrolipoyllysine (R02569, EC 2.3.1.12). Catalysed by pyruvate dehydrogenase E2 component (dihydrolipoyllysine-residue acetyltransferase): aceF (H4P35_10555), H4P35_24590.
Alternative to steps 1-3: Pyruvate => Acetyl-CoA. Pyruvate + CoA + NAD+ <=> Acetyl-CoA + CO2 + NADH + H+ (R00209, EC 1.2.1.104). Catalysed by pyruvate dehydrogenase E1 component: mdeB, aceE; dihydrolipoyl dehydrogenase: lpdA (H4P35_06465), lpdA (H4P35_10260), lpdA (H4P35_10560), H4P35_12325, lpdA (H4P35_24595); pyruvate dehydrogenase E2 component (dihydrolipoyllysine-residue acetyltransferase): aceF, H4P35_24590.
4) Enzyme N6-(dihydrolipoyl)lysine <=> Enzyme N6-(lipoyl)lysine. Enzyme N6-(dihydrolipoyl)lysine + NAD+ <=> Enzyme N6-(lipoyl)lysine + NADH + H+ (R07618, EC 1.8.1.4). Catalysed by dihydrolipoyl dehydrogenase: lpdA, H4P35_12325.

Phosphate acetyltransferase-acetate kinase pathway, acetyl-CoA => acetate (module M00579, complete in this genome)
1) Acetyl-CoA <=> Acetyl phosphate. Acetyl-CoA + Orthophosphate <=> CoA + Acetyl phosphate (R00230, EC 2.3.1.8). Catalysed by phosphate acetyltransferase: H4P35_11340, H4P35_20410.
2) Acetyl phosphate <=> Acetate. ATP + Acetate <=> ADP + Acetyl phosphate (R00315, EC 2.7.2.1). Catalysed by acetate kinase: H4P35_20415.

CAM (Crassulacean acid metabolism), dark (module M00168, complete in this genome)
1) Phosphoenolpyruvate + CO2 => Oxaloacetate. Orthophosphate + Oxaloacetate <=> H2O + Phosphoenolpyruvate + CO2 (R00345, EC 4.1.1.31). Catalysed by phosphoenolpyruvate carboxylase: ppc (H4P35_24635).
2) Oxaloacetate <=> (S)-Malate. (S)-Malate + NAD+ <=> Oxaloacetate + NADH + H+ (R00342, EC 1.1.1.37). Catalysed by malate dehydrogenase: H4P35_06345.

Further reactions
(S)-Malate <=> Pyruvate + CO2. (S)-Malate + NADP+ <=> Pyruvate + CO2 + NADPH + H+ (R00216, EC 1.1.1.40). Catalysed by malate dehydrogenase (oxaloacetate-decarboxylating)(NADP+): H4P35_06415, H4P35_20460, H4P35_21185.
Pyruvate <=> Phosphoenolpyruvate. ATP + Pyruvate + H2O <=> AMP + Phosphoenolpyruvate + Orthophosphate (R00199, EC 2.7.9.2). Catalysed by pyruvate, water dikinase: ppsA (H4P35_11105).
Phosphoenolpyruvate => Pyruvate. ATP + Pyruvate <=> ADP + Phosphoenolpyruvate (R00200, EC 2.7.1.40). Catalysed by pyruvate kinase: pyk (H4P35_03870).
Acetyl phosphate => Acetate. Acetyl phosphate + H2O <=> Acetate + Orthophosphate (R00317, EC 3.6.1.7). Catalysed by acylphosphatase: H4P35_00055.
Acetate <=> Acetyl-CoA. ATP + Acetate + CoA <=> ADP + Acetyl-CoA + Orthophosphate (R00229, EC 6.2.1.13). Catalysed by acetate---CoA ligase (ADP-forming): H4P35_22560, H4P35_23690.
Acetate <=> Acetyl adenylate. ATP + Acetate <=> Diphosphate + Acetyl adenylate (R00316, EC 6.2.1.1). Catalysed by acetyl-CoA synthetase: acs (H4P35_06155), H4P35_06295, H4P35_09710, H4P35_23565.
Acetyl adenylate <=> Acetyl-CoA. Acetyl adenylate + CoA <=> AMP + Acetyl-CoA (R00236, EC 6.2.1.1). Catalysed by acetyl-CoA synthetase: acs, H4P35_06295, H4P35_09710, H4P35_23565.
Acetyl-CoA => Acetoacetyl-CoA. 2 Acetyl-CoA <=> CoA + Acetoacetyl-CoA (R00238, EC 2.3.1.16, 2.3.1.9). Catalysed by acetyl-CoA C-acetyltransferase: H4P35_00480, H4P35_14700, H4P35_17150, H4P35_17450.
Acetyl-CoA => (S)-Malate. (S)-Malate + CoA <=> Acetyl-CoA + H2O + Glyoxylate (R00472, EC 2.3.3.9). Catalysed by malate synthase: H4P35_26355.
Pyruvate => Acetate. Pyruvate + Ubiquinone + H2O <=> Acetate + Ubiquinol + CO2 (R03145, EC 1.2.5.1). Catalysed by pyruvate dehydrogenase (quinone): H4P35_13030, poxB (H4P35_13200).
Acetate <=> Acetyl-CoA. Succinyl-CoA + Acetate <=> Acetyl-CoA + Succinate (R10343, EC 2.8.3.18). Catalysed by succinyl-CoA:acetate CoA-transferase: H4P35_19595.
Acetyl-CoA => Malonyl-CoA. ATP + Acetyl-CoA + HCO3- <=> ADP + Orthophosphate + Malonyl-CoA (R00742, EC 6.4.1.2). Catalysed by acetyl-CoA carboxylase, biotin carboxylase subunit: accC (H4P35_02705); acetyl-CoA carboxylase carboxyl transferase subunit alpha: H4P35_17690; acetyl-CoA carboxylase carboxyl transferase subunit beta: H4P35_05895; acetyl-CoA carboxylase biotin carboxyl carrier protein: H4P35_02700.
Acetyl-CoA => alpha-Isopropylmalate. alpha-Isopropylmalate + CoA <=> Acetyl-CoA + 3-Methyl-2-oxobutanoic acid + H2O (R01213, EC 2.3.3.13). Catalysed by 2-isopropylmalate synthase: leuA (H4P35_00610).
(R)-Lactate => Pyruvate. (R)-Lactate + 2 Ferricytochrome c <=> Pyruvate + 2 Ferrocytochrome c + 2 H+ (R00197, EC 1.1.2.4). Catalysed by D-lactate dehydrogenase (cytochrome): H4P35_07800.
Phosphoenolpyruvate => Pyruvate. Nucleoside triphosphate + Pyruvate <=> NDP + Phosphoenolpyruvate (R02320, EC 2.7.1.40). Catalysed by pyruvate kinase: pyk.
Oxaloacetate <=> Phosphoenolpyruvate. GTP + Oxaloacetate <=> GDP + Phosphoenolpyruvate + CO2 (R00431, EC 4.1.1.32). Catalysed by phosphoenolpyruvate carboxykinase (GTP): H4P35_09715.
Oxaloacetate <=> Phosphoenolpyruvate. ITP + Oxaloacetate <=> IDP + Phosphoenolpyruvate + CO2 (R00726, EC 4.1.1.32). Catalysed by phosphoenolpyruvate carboxykinase (GTP): H4P35_09715.
(S)-Malate <=> Fumarate. (S)-Malate <=> Fumarate + H2O (R01082, EC 4.2.1.2). Catalysed by fumarate hydratase, class I: H4P35_03930; fumarate hydratase subunit alpha: H4P35_18905; fumarate hydratase subunit beta: H4P35_18910; fumarate hydratase, class II: fumC (H4P35_04085).
Fumarate => Succinate. Quinone + Succinate <=> Hydroquinone + Fumarate (R02164, EC 1.3.5.1). Catalysed by succinate dehydrogenase flavoprotein subunit: H4P35_21975; succinate dehydrogenase iron-sulfur subunit: H4P35_21960.
(S)-Lactate => Pyruvate. (S)-Lactate + 2 Ferricytochrome c <=> Pyruvate + 2 Ferrocytochrome c + 2 H+ (R00196, EC 1.1.2.3). Catalysed by L-lactate dehydrogenase (cytochrome): H4P35_00065, H4P35_05205, H4P35_12815, H4P35_13870.
(S)-Lactate <=> Pyruvate. (S)-Lactate + NAD+ <=> Pyruvate + NADH + H+ (R00703, EC 1.1.1.27). Catalysed by L-lactate dehydrogenase: H4P35_25545.
Ethanol <=> Acetaldehyde. Ethanol + NADP+ <=> Acetaldehyde + NADPH + H+ (R00746, EC 1.1.1.2). Catalysed by alcohol dehydrogenase (NADP+): H4P35_16920.
Acetaldehyde <=> Acetate. Acetaldehyde + NAD+ + H2O <=> Acetate + NADH + H+ (R00710, EC 1.2.1.3). Catalysed by aldehyde dehydrogenase (NAD+): H4P35_10130, H4P35_23440; alcohol / (R,R)-butanediol / aldehyde dehydrogenase: H4P35_19180.
Acetaldehyde <=> Acetate. Acetaldehyde + NADP+ + H2O <=> Acetate + NADPH + H+ (R00711, EC 1.2.1.-). Catalysed by aldehyde dehydrogenase: H4P35_01700.
Ethanol <=> Acetaldehyde. Ethanol + NAD+ <=> Acetaldehyde + NADH + H+ (R00754, EC 1.1.1.1). Catalysed by S-(hydroxymethyl)glutathione dehydrogenase / alcohol dehydrogenase: H4P35_01490; alcohol dehydrogenase, propanol-preferring: H4P35_12775, H4P35_13375, adhP (H4P35_20085); alcohol / (R,R)-butanediol / aldehyde dehydrogenase: H4P35_19180.
(R)-S-Lactoylglutathione => (R)-Lactate. (R)-S-Lactoylglutathione + H2O <=> Glutathione + (R)-Lactate (R01736, EC 3.1.2.6). Catalysed by hydroxyacylglutathione hydrolase: gloB (H4P35_03050).
(R)-Lactaldehyde <=> Methylglyoxal. (R)-Lactaldehyde + NAD+ <=> Methylglyoxal + NADH + H+ (R02527, EC 1.1.1.79). Catalysed by glyoxylate/hydroxypyruvate reductase: H4P35_00110, H4P35_03295, H4P35_10170.
(R)-S-Lactoylglutathione <=> Methylglyoxal. (R)-S-Lactoylglutathione <=> Glutathione + Methylglyoxal (R02530, EC 4.4.1.5). Catalysed by lactoylglutathione lyase: gloA (H4P35_03890).

Other genes on the map
H4P35_24235: D-glycerate dehydrogenase [K00090; EC 1.1.1.79, 1.1.1.81, 1.1.1.215]
H4P35_16775: fumarylacetoacetate hydrolase family protein [K29029; EC 5.3.2.2]

Modules complete in this genome
Phosphate acetyltransferase-acetate kinase pathway, acetyl-CoA => acetate (M00579)
CAM (Crassulacean acid metabolism), dark (M00168)
Pyruvate oxidation, pyruvate => acetyl-CoA (M00307)
